Folate metabolism in Eubacterium hallii DSM 3353
Subsystem of AGORA2 Eubacterium hallii DSM 3353, a genome-scale metabolic model of Eubacterium hallii DSM 3353, version 2.01. It holds 25 reactions and 17 genes.

1. Meso-diaminopimelate D-dehydrogenase, EC 1.4.1.16
   meso-2,6-Diaminoheptanedioate + H2O + NADP+ <-> H+ + L-2-Amino-6-oxopimelate + NADPH + Ammonium  (cytosol)
   Genes: 411469.3.619.peg
   MetaNetX MNXR93769

2. Dihydroneopterin triphosphate pyrophosphatase, EC 3.6.1.-
   7,8-dihydroneopterin 3-triphosphate(4-) + H2O -> Dihydroneopterin monophosphate + H+ + Diphosphate  (cytosol)
   MetaNetX MNXR1717

3. Dihydroneopterin monophosphate dephosphorylase, EC 3.6.1.-
   Dihydroneopterin monophosphate + H2O -> Dihydroneopterin + phosphate  (cytosol)
   MetaNetX MNXR1716

4. dihydroneopterin aldolase, EC 4.1.2.25
   Dihydroneopterin -> 2-Amino-4-hydroxy-6-hydroxymethyl-7,8-dihydropteridine + glycolaldehyde  (cytosol)
   Genes: 411469.3.1332_7.peg
   MetaNetX MNXR1567

5. dihydropteroate synthase, EC 2.5.1.15
   2-Amino-4-hydroxy-6-hydroxymethyl-7,8-dihydropteridine + 4-Aminobenzoate -> Dihydropteroate + H2O  (cytosol)
   Genes: 411469.3.peg.1331
   MetaNetX MNXR1587

6. dihydrofolate synthase, EC 6.3.2.12
   ATP + Dihydropteroate + L-glutamate -> ADP + 7,8-Dihydrofolate + H+ + phosphate  (cytosol)
   Genes: 411469.3.1330_11_19.peg or 411469.3.915_11_19.peg
   MetaNetX MNXR32670

7. dihydrofolate reductase, EC 1.5.1.3
   7,8-Dihydrofolate + NADP+ <-> Folate + NADPH  (cytosol)
   Genes: 411469.3.peg.1103
   MetaNetX MNXR2269

8. Dihydrofolate Reductase, EC 1.5.1.3
   7,8-Dihydrofolate + H+ + NADPH <-> NADP+ + 5,6,7,8-Tetrahydrofolate  (cytosol)
   Genes: 411469.3.1103_12.peg
   Rhea 15012; KEGG R00939; MetaNetX MNXR97401

9. Folylpolyglutamate Synthetase, EC 6.3.2.17
   ATP + 4 L-glutamate + 5,6,7,8-Tetrahydrofolate -> pentaglutamyl folate (THF) + ADP + 3 H2O + H+ + phosphate  (cytosol)
   Genes: 411469.3.peg.1330 or 411469.3.peg.915

10. TetrahydrofolateL-glutamate gamma-ligase (ADP-forming), EC 6.3.2.17
   ATP + L-glutamate + 5,6,7,8-Tetrahydrofolate -> ADP + H+ + phosphate + Tetrahydrofolyl-[Glu](2)  (cytosol)
   Genes: 411469.3.1330_11_19.peg or 411469.3.915_11_19.peg
   MetaNetX MNXR82872

11. Formate-Tetrahydrofolate Ligase, EC 6.3.2.17
   ATP + Formate + 5,6,7,8-Tetrahydrofolate -> 10-Formyltetrahydrofolate + ADP + phosphate  (cytosol)
   Genes: 411469.3.peg.822
   MetaNetX MNXR2319

12. Folylpolyglutamate Synthetase (10Fthf), EC 6.3.2.17
   10-Formyltetrahydrofolate + ATP + 4 L-glutamate -> 10-formyltetrahydrofolate-[Glu](5) + ADP + 3 H2O + H+ + phosphate  (cytosol)
   Genes: 411469.3.peg.1330 or 411469.3.peg.915
   MetaNetX MNXR81305

13. Methenyltetrahydrofolate Cyclohydrolase, EC 3.5.4.9
   H2O + 5,10-Methenyltetrahydrofolate <-> 10-Formyltetrahydrofolate + H+  (cytosol)
   Genes: 411469.3.peg.2396 or 411469.3.peg.822
   Rhea 23703; KEGG R01655; MetaNetX MNXR101748

14. 2-amino-4-hydroxy-6-hydroxymethyldihydropteridine diphosphokinase, EC 2.7.6.3
   2-Amino-4-hydroxy-6-hydroxymethyl-7,8-dihydropteridine + ATP -> 2-Amino-4-hydroxy-6-hydroxymethyl-7,8-dihydropteridine diphosphate + AMP + H+  (cytosol)
   Genes: 411469.3.1332_7.peg
   MetaNetX MNXR55638

15. dihydropteroate synthase, EC 2.5.1.15
   2-Amino-4-hydroxy-6-hydroxymethyl-7,8-dihydropteridine diphosphate + 4-Aminobenzoate -> Dihydropteroate + Diphosphate  (cytosol)
   Genes: 411469.3.1331.peg
   MetaNetX MNXR69004

16. dihydroneopterin aldolase, EC 4.1.2.25
   Dihydroneopterin -> 6-hydroxymethyl dihydropterin + glycolaldehyde  (cytosol)
   Genes: 411469.3.peg.1332

17. 6-hydroxymethyl-dihydropterin pyrophosphokinase, EC 2.7.6.3
   6-hydroxymethyl dihydropterin + ATP -> 6-hydroxymethyl-dihydropterin pyrophosphate + AMP + H+  (cytosol)
   Genes: 411469.3.peg.1332

18. dihydropteroate synthase, EC 2.5.1.15
   4-Aminobenzoate + 6-hydroxymethyl-dihydropterin pyrophosphate -> Dihydropteroate + Diphosphate  (cytosol)
   Genes: 411469.3.peg.1331

19. 5-Formethyltetrahydrofolate Cyclo-Ligase, EC 6.3.3.2
   5-formyltetrahydrofolate(2-) + ATP -> ADP + 5,10-Methenyltetrahydrofolate + phosphate  (cytosol)
   Genes: 411469.3.peg.1141
   Rhea 10491; KEGG R02301; MetaNetX MNXR99668

20. Methylenetetrahydrofolate Dehydrogenase (NADP), EC 1.5.1.5
   5,10-Methylenetetrahydrofolate + NADP+ <-> 5,10-Methenyltetrahydrofolate + NADPH  (cytosol)
   Genes: 411469.3.peg.2396
   Rhea 22815; KEGG R01220; MetaNetX MNXR101749

21. methylenetetrahydrofolate reductase NADPH2, EC 1.5.1.20
   5-Methyltetrahydrofolate + NADP+ <-> 2 H+ + 5,10-Methylenetetrahydrofolate + NADPH  (cytosol)
   Genes: 411469.3.peg.1253 or 411469.3.peg.2502
   MetaNetX MNXR3645

22. GTP 7, 8-8, 9-Dihydrolase, EC 3.5.4.16
   GTP + H2O -> Formamidopyrimidine nucleoside triphosphate  (cytosol)
   Genes: 411469.3.peg.95
   MetaNetX MNXR2834

23. Formamidopyrimidine Nucleoside Triphosphate 7, 8-8, 9-Dihydrolase, EC 3.5.4.16
   Formamidopyrimidine nucleoside triphosphate + H2O -> 2,5-Diaminopyrimidine nucleoside triphosphate + Formate + H+  (cytosol)
   Genes: 411469.3.peg.95
   MetaNetX MNXR85297

24. GTP 7, 8-8, 9-Dihydrolase, EC 3.5.4.16
   2,5-Diaminopyrimidine nucleoside triphosphate -> 2,5-Diamino-6-(5-triphosphoryl-3,4-trihydroxy-2-oxopentyl)- amino-4-oxopyrimidine  (cytosol)
   Genes: 411469.3.peg.95
   MetaNetX MNXR74388

25. 2-Amino-4-Hydroxy-6- (Erythro-1, 2, 3-Trihydroxypropyl) Dihydropteridine Triphosphate 7, 8-8, 9-Dihydrolase, EC 3.5.4.16
   7,8-dihydroneopterin 3-triphosphate(4-) + H2O -> 2,5-Diamino-6-(5-triphosphoryl-3,4-trihydroxy-2-oxopentyl)- amino-4-oxopyrimidine  (cytosol)
   Genes: 411469.3.peg.95
   MetaNetX MNXR74304